# Quorum sensing - Streptococcus pneumoniae SPNA45 (serotype 3)
KEGG pathway snu02024
Organism: Streptococcus pneumoniae SPNA45 (serotype 3) (Prokaryotes > Bacteria > Bacilli > Streptococcus)
The steps and any description are KEGG's general ones. This genome's genes are matched to them by orthology.
Class: Cellular Processes > Cellular community - prokaryotes

Quorum sensing (QS) is a regulatory system that allows bacteria to share information about cell density and adjust gene expression accordingly. All QS bacteria produce and release chemical signal molecules called autoinducers (AIs) that increase in concentration as a function of cell density. The most commonly studied AIs belong to one of the following three categories: acylated homoserine lactones, also referred to as AI-1, used by Gram-negative bacteria; peptide signals, used by Gram-positive bacteria; and AI-2, used by both Gram-negative and Gram-positive bacteria. QS can be divided into at least 4 steps: production of AIs by the bacterial cell; release of AIs, either actively or passively, into the surrounding environment; recognition of AIs by specific receptors; and leading to changes in gene regulation once they exceed a threshold concentration. The processes controlled by QS include virulence, competence, conjugation, antibiotic production, motility, sporulation, and biofilm formation.

Interactions and regulation (reference wiring, genes placed by orthology):
- Key: -> activation, -| inhibition, => induced expression, =| repressed expression, --- binding, -+- dissociation, ..> indirect effect, -/- lost interaction, ... state change.
- blpH -> blpR (phosphorylation)
- blpR => blpR; blpH
- Oxygen -> ciaH
- ciaH -> ciaR (phosphorylation)
- ciaR =| comC2; SPNA45_02085 [comE]
- SPNA45_02085 [comE] => comC2; SPNA45_02085 [comE]
- SPNA45_02085 [comE] -> comX (indirect effect)
- SPNA45_00230 [comR] => comX
- blpC is linked to blpH via Blp
- blpR => blpA2; blpB; blpC
- luxS is linked to R-THMF (relation type not given)

Genes:
- luxS (SPNA45_01696): S-ribosylhomocysteinase [K07173; EC 4.4.1.21]
- trpE (SPNA45_00427): anthranilate synthase component I [K01657; EC 4.1.3.27]
- trpG (SPNA45_00428): anthranilate synthase component II [K01658; EC 4.1.3.27]
- aroF1 (SPNA45_00542): putative phospho-2-dehydro-3-deoxyheptonate aldolase 1 [K01626; EC 2.5.1.54]
- aroF (SPNA45_00543): phospho-2-dehydro-3-deoxyheptonate aldolase, tyr-sensitive [K01626; EC 2.5.1.54]
- SPNA45_01076: branched-chain amino acid ABC transporter, amino acid-binding protein [K01999]
- SPNA45_01077: branched-chain amino acid transport system permease protein [K01997]
- SPNA45_01078: branched-chain amino acid transport system permease protein [K01998]
- SPNA45_01079: branched-chain amino acid transport ATP-binding protein [K01995]
- SPNA45_01080: branched-chain amino acid transport ATP-binding protein [K01996]
- ribD (SPNA45_01847): riboflavin biosynthesis protein [includes: diaminohydroxyphosphoribosylaminopyrimidine deaminase and 5-amino-6-(5-phosphoribosylamino)uracil reductase] [K11752; EC 3.5.4.26, 1.1.1.193]
- blpH (SPNA45_01558): sensor histidine kinase BlpH [K07706; EC 2.7.13.3]
- blpR (SPNA45_01559): response regulator protein BlpR [K07707]
- SPNA45_00270: Thiol-activated cytolysin [K11031]
- comC2 (SPNA45_02087): competence-stimulating peptide type 2 precursor (csp-2) [K12415]
- SPNA45_01984: bacteriocin transport/processing ATP-binding protein [K12292; EC 3.4.22.-]
- SPNA45_01983: bacteriocin transport accessory protein [K12293]
- SPNA45_02085: putative response regulator protein [K12295]
- ciaH (SPNA45_01122): sensor histidine kinase [K14982; EC 2.7.13.3]
- ciaR (SPNA45_01121): response regulator protein [K14983]
- SPNA45_00693: putative extracellular oligopeptide-binding protein [K15580]
- SPNA45_00360: putative extracellular oligopeptide-binding protein [K15580]
- SPNA45_00361: putative oligopeptide transporter permease protein [K15581]
- SPNA45_00362: putative oligopeptide transporter permease protein [K15582]
- SPNA45_00363: putative oligopeptide transporter ATP-binding protein [K15583]
- SPNA45_00364: putative oligopeptide transporter ATP-binding protein [K10823]
- SPNA45_00230: putative DNA-binding protein [K20342]
- comX (SPNA45_00212): Competence-specific sigma factor ComX [K12296]
- blpC (SPNA45_01557): peptide pheromone BlpC (bacteriocin-like peptide) [K20343]
- blpA2 (SPNA45_01555): putative bacteriocin transporter C39 protease domain BlpA2 [K20344]
- blpB (SPNA45_01556): ABC transporter BlpB [K20345]
- SPNA45_00086: Positive transcriptional regulator, MutR family [K20373]
- SPNA45_00934: Positive transcriptional regulator, MutR family [K20374]
- SPNA45_01354: Positive transcriptional regulator, MutR family [K20374]
- SPNA45_01166: putative extracellular oligopeptide-binding protein [K02035]
- SPNA45_01452: Tagatose 1,6-diphosphate aldolase (EC 4.1.2.40) [K01635; EC 4.1.2.40]
- SPNA45_00180: membrane protein OxaA 1 precursor [K03217]
- SPNA45_00242: membrane protein OxaA 2 precursor [K03217]
- SPNA45_00210: putative preprotein translocase SecE subunit [K03073]
- secG (SPNA45_01272): Preprotein translocase subunit SecG [K03075]
- secY (SPNA45_01802): preprotein translocase SecY subunit [K03076]
- SPNA45_00192: putative exported protein [K03210]
- SPNA45_01711: putative membrane protein [K03210]
- secA (SPNA45_00541): putative preprotein SecA subunit [K03070; EC 7.4.2.8]
- ftsY (SPNA45_00945): putative signal recognition particle 54 FtsY [K03110]
- ffh (SPNA45_00897): signal recognition particle protein [K03106; EC 3.6.5.4]

Compounds on the reference map, across all species:
Oxygen; Orthophosphate; Sulfate; Succinate semialdehyde; 4-Aminobutanoate; L-Noradrenaline; L-Adrenaline; L-Fucose; N-Butyryl-L-homoserine lactone; N-(3-Oxooctanoyl)homoserine lactone; N-Heptanoylhomoserine lactone; N-(3-Hydroxy-7-cis-tetradecenoyl)homoserine lactone; 2-Heptyl-3-hydroxy-quinolone; AI-2; 3',5'-Cyclic diGMP; CAI-1; N-Acyl-L-homoserine lactone; cis-11-Methyl-2-dodecenoic acid; 2-Heptyl-4(1H)-quinolone; N-(4-Coumaroyl)-L-homoserine lactone; (4S)-4-Hydroxy-5-phosphooxypentane-2,3-dione; N-(3-Hydroxybutanoyl)-L-homoserine lactone; N-Hexanoyl-L-homoserine lactone; N-(3-Oxohexanoyl)-L-homoserine lactone; N-Octanoyl-L-homoserine lactone; N-3-Hydroxyoctanoyl-L-homoserine lactone; N-3-Oxo-dodecanoyl-L-homoserine lactone; cis-2-Dodecenoic acid; AIP-1; CSP; CSP; Blp; SHP2; SHP3; cCF10; iCF10; cAD1; iAD1; ComX pheromone; PhrA pentapeptide; PhrC pentapeptide; PhrE pentapeptide; PhrF pentapeptide; PhrG pentapeptide; PhrH pentapeptide; PhrK pentapeptide; NprX peptide; PapR peptide; AIP-2; AIP-3; AIP-4; AgrD peptide; AgrD1 peptide; GBAP; R-THMF

Related pathways:
- Flagellar assembly
